One subsystem of eh1_transposed_filled_constrained (YahyaFarooqi/AntiGEM), a genome-scale metabolic model of Bacillus subtilis subsp. subtilis str. 168: 9 reactions and 11 genes.
The model file names no subsystems; reactions are grouped by the subsystem or pathway that their identifiers have in BiGG, VMH, KEGG or MetaCyc, so a group may be only a fragment of its pathway.

- L-Aspartate + ATP ⇌ 4-Phospho-L-aspartate + ADP in the cytosol. Aspartate kinase (EC 2.7.2.4), encoded by dapG [BSU16760] or lysCA [BSU28470] or thrD [BSU03790].
- L-Aspartate 4-semialdehyde + Nicotinamide adenine dinucleotide phosphate + Phosphate ⇌ 4-Phospho-L-aspartate + H+ + Nicotinamide adenine dinucleotide phosphate - reduced in the cytosol. Aspartate-semialdehyde dehydrogenase (EC 1.2.1.11), encoded by asd [BSU16750].
- LL-2,6-Diaminoheptanedioate ⇌ Meso-2,6-Diaminoheptanedioate in the cytosol. Diaminopimelate epimerase (EC 5.1.1.7), encoded by dapF [BSU32170].
- Meso-2,6-Diaminoheptanedioate + H+ → CO2 + L-Lysine in the cytosol. Diaminopimelate decarboxylase (EC 4.1.1.20), encoded by lysA [BSU23380].
- L-Homoserine + Nicotinamide adenine dinucleotide phosphate ⇌ L-Aspartate 4-semialdehyde + H+ + Nicotinamide adenine dinucleotide phosphate - reduced in the cytosol. Homoserine dehydrogenase (NADPH) (EC 1.1.1.3), encoded by hom [BSU32260].
- L-Aspartate 4-semialdehyde + Pyruvate → 2,3-Dihydrodipicolinate + 2 H2O + H+ in the cytosol. Dihydrodipicolinate synthase, encoded by dapA [BSU16770].
- 2,3-Dihydrodipicolinate + H+ + Nicotinamide adenine dinucleotide phosphate - reduced → Nicotinamide adenine dinucleotide phosphate + 2,3,4,5-Tetrahydrodipicolinate in the cytosol. Dihydrodipicolinate reductase (NADPH) (EC 1.3.1.26), encoded by dapB [BSU22490].
- ATP + L-Homoserine → ADP + H+ + O-Phospho-L-homoserine in the cytosol. Homoserine kinase (EC 2.7.1.39), encoded by thrB [BSU32240].
- H2O + O-Phospho-L-homoserine → Phosphate + L-Threonine in the cytosol. Threonine synthase (EC 4.2.3.1), encoded by thrC [BSU32250].

Subsystem: Threonine and Lysine Metabolism